One subsystem of Caccovivens_sp944383685_corn_gapFilled_adapted (ParkinsonLab/Chicken_microbiome), a genome-scale metabolic model of an organism or community that the file does not name: 3 reactions and 3 genes.

reaction | equation | compartment | EC | gene rule | PMID
acetyl-CoA:phosphate acetyltransferase | Phosphate + Acetyl-CoA ⇌ CoA + Acetylphosphate | cytosol | 2.3.1.8 | k141_80_13549_14523 | -
ATP:acetate phosphotransferase | ATP + Acetate ⇌ ADP + Acetylphosphate | cytosol | 2.7.2.1 | k141_80_14550_15740 | -
pyruvate ferredoxin oxidoreductase | H+ + Acetyl-CoA + CO2 + 2 Reducedferredoxin ⇌ Pyruvate + CoA + 2 Oxidizedferredoxin | cytosol | 1.2.7.1 | k141_166_5185_7770 | -

Genes: k141_80_13549_14523, k141_80_14550_15740, k141_166_5185_7770

Subsystem: lactate fermentation to acetate, CO2 and hydrogen (Desulfovibrionales)